Pathway: Nucleotide metabolism - Klebsiella aerogenes KCTC 2190
KEGG pathway eae01232
Organism: Klebsiella aerogenes KCTC 2190 (Prokaryotes > Bacteria > Enterobacteria > Klebsiella)
Genes are placed on KEGG's reference pathway by orthology. The organism may not use every step.
Class: Pathway map

Deoxyribonucleotide biosynthesis, ADP/GDP/CDP/UDP => dATP/dGTP/dCTP/dUTP (module M00053, complete in this genome)
Step 1: ADP => dADP. dADP + Thioredoxin disulfide + H2O <=> Thioredoxin + ADP (R02017, EC 1.17.4.1). Catalysed by ribonucleoside-diphosphate reductase alpha chain: EAE_01425, EAE_24240; ribonucleoside-diphosphate reductase beta chain: nrdF (EAE_01430), nrdB (EAE_24245).
Step 2: dADP <=> dATP. ATP + dADP <=> ADP + dATP (R01137, EC 2.7.4.6). Catalysed by nucleoside-diphosphate kinase: ndk (EAE_00725).
Step 3: New starting compound: GDP => dGDP. dGDP + Thioredoxin disulfide + H2O <=> GDP + Thioredoxin (R02019, EC 1.17.4.1). Catalysed by ribonucleoside-diphosphate reductase alpha chain: EAE_01425, EAE_24240; ribonucleoside-diphosphate reductase beta chain: nrdF, nrdB.
Step 4: dGDP <=> dGTP. ATP + dGDP <=> ADP + dGTP (R01857, EC 2.7.4.6). Catalysed by nucleoside-diphosphate kinase: ndk.
Step 5: New starting compound: CDP => dCDP. dCDP + Thioredoxin disulfide + H2O <=> Thioredoxin + CDP (R02024, EC 1.17.4.1). Catalysed by ribonucleoside-diphosphate reductase alpha chain: EAE_01425, EAE_24240; ribonucleoside-diphosphate reductase beta chain: nrdF, nrdB.
Step 6: dCDP <=> dCTP. ATP + dCDP <=> ADP + dCTP (R02326, EC 2.7.4.6). Catalysed by nucleoside-diphosphate kinase: ndk.
Step 7: New starting compound: UDP <=> dUDP. dUDP + Thioredoxin disulfide + H2O <=> Thioredoxin + UDP (R02018, EC 1.17.4.1). Catalysed by ribonucleoside-diphosphate reductase alpha chain: EAE_01425, EAE_24240; ribonucleoside-diphosphate reductase beta chain: nrdF, nrdB.
Step 8: dUDP <=> dUTP. ATP + dUDP <=> ADP + dUTP (R02331, EC 2.7.4.6). Catalysed by nucleoside-diphosphate kinase: ndk.

Pyrimidine deoxyribonucleotide biosynthesis, UDP => dTTP (module M00938, complete in this genome)
Step 1: UDP <=> dUDP. Reaction R02018 (EAE_01425, EAE_24240, nrdF, nrdB), as in step 7 of module M00053.
Step 2: dUDP <=> dUTP. Reaction R02331 (ndk), as in step 8 of module M00053.
Step 3: dUTP => dUMP. dUTP + H2O <=> dUMP + Diphosphate (R02100, EC 3.6.1.23). Catalysed by dUTP diphosphatase: dut (EAE_06400).
Step 4: dUMP => dTMP. dUMP + 5,10-Methylenetetrahydrofolate <=> Dihydrofolate + dTMP (R02101, EC 2.1.1.45). Catalysed by thymidylate synthase: thyA (EAE_02135).
Step 5: dTMP => dTDP. ATP + dTMP <=> ADP + dTDP (R02094, EC 2.7.4.9). Catalysed by dTMP kinase: tmk (EAE_16400).
Step 6: dTDP <=> dTTP. ATP + dTDP <=> ADP + dTTP (R02093, EC 2.7.4.6). Catalysed by nucleoside-diphosphate kinase: ndk.

Guanine ribonucleotide biosynthesis, IMP => GDP,GTP (module M00050, complete in this genome)
Step 1: IMP => Xanthosine 5'-phosphate. IMP + NAD+ + H2O <=> Xanthosine 5'-phosphate + NADH + H+ (R01130, EC 1.1.1.205). Catalysed by IMP dehydrogenase: EAE_00665.
Step 2: Xanthosine 5'-phosphate => GMP. ATP + Xanthosine 5'-phosphate + Ammonia <=> AMP + Diphosphate + GMP (R01230, EC 6.3.5.2). Catalysed by GMP synthase (glutamine-hydrolysing): EAE_00395, guaA (EAE_00660). Alternatively: ATP + Xanthosine 5'-phosphate + L-Glutamine + H2O <=> AMP + Diphosphate + GMP + L-Glutamate (R01231, EC 6.3.5.2). Catalysed by GMP synthase (glutamine-hydrolysing): EAE_00395, guaA.
Step 3: GMP <=> GDP. ATP + GMP <=> ADP + GDP (R00332, EC 2.7.4.8). Catalysed by guanylate kinase: gmk (EAE_06435).
Step 4: GDP <=> GTP. ATP + GDP <=> ADP + GTP (R00330, EC 2.7.4.6). Catalysed by nucleoside-diphosphate kinase: ndk.

Pyrimidine ribonucleotide biosynthesis, UMP => UDP/UTP,CDP/CTP (module M00052, complete in this genome)
Step 1: UMP <=> UDP. ATP + UMP <=> ADP + UDP (R00158, EC 2.7.4.22). Catalysed by uridylate kinase: pyrH (EAE_11650).
Step 2: UDP <=> UTP. ATP + UDP <=> ADP + UTP (R00156, EC 2.7.4.6). Catalysed by nucleoside-diphosphate kinase: ndk.
Step 3: UTP => CTP. ATP + UTP + Ammonia <=> ADP + Orthophosphate + CTP (R00571, EC 6.3.4.2). Catalysed by CTP synthase: pyrG (EAE_01955). Alternatively: ATP + UTP + L-Glutamine + H2O <=> ADP + Orthophosphate + CTP + L-Glutamate (R00573, EC 6.3.4.2). Catalysed by CTP synthase: pyrG.
Step 4: CTP <=> CDP. ATP + CDP <=> ADP + CTP (R00570, EC 2.7.4.6). Catalysed by nucleoside-diphosphate kinase: ndk.

Adenine ribonucleotide biosynthesis, IMP => ADP,ATP (module M00049, complete in this genome)
Step 1: IMP => N6-(1,2-Dicarboxyethyl)-AMP. GTP + IMP + L-Aspartate <=> GDP + Orthophosphate + N6-(1,2-Dicarboxyethyl)-AMP (R01135, EC 6.3.4.4). Catalysed by adenylosuccinate synthase: EAE_09345.
Step 2: N6-(1,2-Dicarboxyethyl)-AMP => AMP. N6-(1,2-Dicarboxyethyl)-AMP <=> Fumarate + AMP (R01083, EC 4.3.2.2). Catalysed by adenylosuccinate lyase: EAE_16565.
Step 3: AMP <=> ADP. ATP + AMP <=> 2 ADP (R00127, EC 2.7.4.3). Catalysed by adenylate kinase: adk (EAE_13010).
Step 4: ADP <=> ATP. ATP + NDP <=> ADP + Nucleoside triphosphate (R00331, EC 2.7.4.6). Catalysed by nucleoside-diphosphate kinase: ndk.

Adenine ribonucleotide degradation, AMP => Urate (module M00958, partly present)
Step 1: AMP => IMP. Reaction R00181. No gene is listed for this step.
Step 2: IMP => Inosine. IMP + H2O <=> Inosine + Orthophosphate (R01126, EC 3.1.3.5, 3.1.3.-). Catalysed by 5'-nucleotidase: EAE_13975; 5'/3'-nucleotidase: surE (EAE_01860), EAE_18920; 5'-nucleotidase / UDP-sugar diphosphatase: ushA (EAE_13035); GMP/IMP 5'-nucleotidase: EAE_05220.
Step 3: From the substrate of step 1: AMP => Adenosine. AMP + H2O <=> Adenosine + Orthophosphate (R00183, EC 3.1.3.5). Catalysed by 5'-nucleotidase: EAE_13975; 5'/3'-nucleotidase: surE, EAE_18920; 5'-nucleotidase / UDP-sugar diphosphatase: ushA.
Step 4: Adenosine => Inosine. Adenosine + H2O <=> Inosine + Ammonia (R01560, EC 3.5.4.4). Catalysed by adenosine deaminase: EAE_17980; purine-nucleoside/S-methyl-5'-thioadenosine phosphorylase / adenosine deaminase: EAE_01030, EAE_17215.
Step 5: Inosine <=> Hypoxanthine. Inosine + Orthophosphate <=> Hypoxanthine + alpha-D-Ribose 1-phosphate (R01863, EC 2.4.2.1). Catalysed by purine-nucleoside phosphorylase: EAE_10595; purine-nucleoside/S-methyl-5'-thioadenosine phosphorylase / adenosine deaminase: EAE_01030, EAE_17215; purine/pyrimidine-nucleoside phosphorylase: EAE_12410.
Step 6: Hypoxanthine => Xanthine. Reaction R01768 or R01769. No gene is listed for this step.
Step 7: Xanthine => Urate. Reaction R02103 or R02107. No gene is listed for this step.

Guanine ribonucleotide degradation, GMP => Urate (module M00959, partly present)
Step 1: GMP => Guanosine. GMP + H2O <=> Guanosine + Orthophosphate (R01227, EC 3.1.3.5, 3.1.3.-). Catalysed by 5'-nucleotidase: EAE_13975; 5'/3'-nucleotidase: surE, EAE_18920; 5'-nucleotidase / UDP-sugar diphosphatase: ushA; GMP/IMP 5'-nucleotidase: EAE_05220.
Step 2: Guanosine <=> Guanine. Guanosine + Orthophosphate <=> Guanine + alpha-D-Ribose 1-phosphate (R02147, EC 2.4.2.1). Catalysed by purine-nucleoside phosphorylase: EAE_10595; purine-nucleoside/S-methyl-5'-thioadenosine phosphorylase / adenosine deaminase: EAE_01030, EAE_17215; purine/pyrimidine-nucleoside phosphorylase: EAE_12410.
Step 3: Guanine => Xanthine. Guanine + H2O <=> Xanthine + Ammonia (R01676, EC 3.5.4.3). Catalysed by guanine deaminase: EAE_00240, EAE_19195.
Step 4: Xanthine => Urate. Reaction R02103 or R02107. No gene is listed for this step.

Further reactions
- AMP => Adenine. AMP + H2O <=> Adenine + D-Ribose 5-phosphate (R00182, EC 3.2.2.4). Catalysed by AMP nucleosidase: EAE_23205; pyrimidine/purine-5'-nucleotide nucleosidase: EAE_02030.
- Adenine <=> AMP. AMP + Diphosphate <=> Adenine + 5-Phospho-alpha-D-ribose 1-diphosphate (R00190, EC 2.4.2.7). Catalysed by adenine phosphoribosyltransferase: EAE_12985.
- Adenine => Hypoxanthine. Adenine + H2O <=> Hypoxanthine + Ammonia (R01244, EC 3.5.4.2). Catalysed by adenine deaminase: EAE_23725.
- Hypoxanthine => IMP. IMP + Diphosphate <=> Hypoxanthine + 5-Phospho-alpha-D-ribose 1-diphosphate (R01132, EC 2.4.2.8). Catalysed by hypoxanthine phosphoribosyltransferase: EAE_11455.
- GMP => IMP. IMP + Ammonia + NADP+ <=> GMP + NADPH + H+ (R01134, EC 1.7.1.7). Catalysed by GMP reductase: EAE_11325.
- dGTP => Deoxyguanosine. dGTP + H2O <=> Deoxyguanosine + Triphosphate (R01856, EC 3.1.5.1). Catalysed by dGTPase: dgt (EAE_11600).
- dGMP => Deoxyguanosine. dGMP + H2O <=> Deoxyguanosine + Orthophosphate (R01968, EC 3.1.3.5, 3.1.3.89). Catalysed by 5'-nucleotidase: EAE_13975; 5'/3'-nucleotidase: surE, EAE_18920; 5'-deoxynucleotidase: EAE_24445; 5'-nucleotidase / UDP-sugar diphosphatase: ushA.
- Deoxyguanosine <=> Guanine. Deoxyguanosine + Orthophosphate <=> Guanine + 2-Deoxy-D-ribose 1-phosphate (R01969, EC 2.4.2.1). Catalysed by purine-nucleoside phosphorylase: EAE_10595.
- Guanine => GMP. GMP + Diphosphate <=> Guanine + 5-Phospho-alpha-D-ribose 1-diphosphate (R01229, EC 2.4.2.22, 2.4.2.8). Catalysed by hypoxanthine phosphoribosyltransferase: EAE_11455; xanthine phosphoribosyltransferase: EAE_11950.
- dGMP <=> dGDP. ATP + dGMP <=> ADP + dGDP (R02090, EC 2.7.4.8). Catalysed by guanylate kinase: gmk.
- CMP => Cytosine. CMP + H2O <=> Cytosine + D-Ribose 5-phosphate (R00510, EC 3.2.2.10). Catalysed by pyrimidine/purine-5'-nucleotide nucleosidase: EAE_02030.
- Cytosine => Uracil. Cytosine + H2O <=> Uracil + Ammonia (R00974, EC 3.5.4.1). Catalysed by cytosine/creatinine deaminase: EAE_05115.
- Uracil => UMP. UMP + Diphosphate <=> Uracil + 5-Phospho-alpha-D-ribose 1-diphosphate (R00966, EC 2.4.2.9). Catalysed by uracil phosphoribosyltransferase: EAE_00575.
- UMP => Uridine. UMP + H2O <=> Uridine + Orthophosphate (R00963, EC 3.1.3.5, 3.1.3.-). Catalysed by 5'-nucleotidase: EAE_13975; 5'/3'-nucleotidase: surE, EAE_18920; pyrimidine 5'-nucleotidase: EAE_10550; 5'-nucleotidase / UDP-sugar diphosphatase: ushA.
- Uridine => UMP. ATP + Uridine <=> ADP + UMP (R00964, EC 2.7.1.48). Catalysed by uridine kinase: EAE_23570.
- UMP => Uracil. UMP + H2O <=> Uracil + D-Ribose 5-phosphate (R12955, EC 3.2.2.10). Catalysed by pyrimidine/purine-5'-nucleotide nucleosidase: EAE_02030.
- Uridine => UMP. GTP + Uridine <=> GDP + UMP (R00968, EC 2.7.1.48). Catalysed by uridine kinase: EAE_23570.
- Uridine => Uracil. Uridine + H2O <=> Uracil + D-Ribose (R01080, EC 3.2.2.3, 3.2.2.8). Catalysed by non-specific riboncleoside hydrolase: EAE_10865.
- Uridine <=> Uracil. Uridine + Orthophosphate <=> Uracil + alpha-D-Ribose 1-phosphate (R01876, EC 2.4.2.2, 2.4.2.3). Catalysed by uridine phosphorylase: EAE_07985; purine/pyrimidine-nucleoside phosphorylase: EAE_12410.
- CMP => Cytidine. CMP + H2O <=> Cytidine + Orthophosphate (R00511, EC 3.1.3.5, 3.1.3.-). Catalysed by 5'-nucleotidase: EAE_13975; 5'/3'-nucleotidase: surE, EAE_18920; pyrimidine 5'-nucleotidase: EAE_10550; 5'-nucleotidase / UDP-sugar diphosphatase: ushA.
- Cytidine => CMP. ATP + Cytidine <=> ADP + CMP (R00513, EC 2.7.1.48). Catalysed by uridine kinase: EAE_23570.
- CMP <=> CDP. ATP + CMP <=> ADP + CDP (R00512, EC 2.7.4.25). Catalysed by CMP/dCMP kinase: cmk (EAE_15150).
- Cytidine => CMP. GTP + Cytidine <=> GDP + CMP (R00517, EC 2.7.1.48). Catalysed by uridine kinase: EAE_23570.
- Cytidine => Uridine. Cytidine + H2O <=> Uridine + Ammonia (R01878, EC 3.5.4.5). Catalysed by cytidine deaminase: EAE_23915.
- Cytidine => Cytosine. Cytidine + H2O <=> Cytosine + D-Ribose (R02137, EC 3.2.2.8). Catalysed by non-specific riboncleoside hydrolase: EAE_10865.
- Cytidine <=> Cytosine. Cytidine + Orthophosphate <=> Cytosine + alpha-D-Ribose 1-phosphate (R02296, EC 2.4.2.2). Catalysed by purine/pyrimidine-nucleoside phosphorylase: EAE_12410.
- dCTP => dCMP. dCTP + H2O <=> dCMP + Diphosphate (R01668, EC 3.6.1.65). Catalysed by (d)CTP diphosphatase: EAE_21650.
- dUMP => dUDP. ATP + dUMP <=> ADP + dUDP (R02098, EC 2.7.4.9). Catalysed by dTMP kinase: tmk.
- dUMP => Deoxyuridine. dUMP + H2O <=> Deoxyuridine + Orthophosphate (R02102, EC 3.1.3.5, 3.1.3.89, 3.1.3.-). Catalysed by 5'-nucleotidase: EAE_13975; 5'/3'-nucleotidase: surE, EAE_18920; 5'-deoxynucleotidase: EAE_24445; pyrimidine 5'-nucleotidase: EAE_10550; 5'-nucleotidase / UDP-sugar diphosphatase: ushA.
- Deoxyuridine => dUMP. ATP + Deoxyuridine <=> ADP + dUMP (R02099, EC 2.7.1.21). Catalysed by thymidine kinase: EAE_16890.
- dCMP => Deoxycytidine. dCMP + H2O <=> Deoxycytidine + Orthophosphate (R01664, EC 3.1.3.5, 3.1.3.89, 3.1.3.-). Catalysed by 5'-nucleotidase: EAE_13975; 5'/3'-nucleotidase: surE, EAE_18920; 5'-deoxynucleotidase: EAE_24445; pyrimidine 5'-nucleotidase: EAE_10550; 5'-nucleotidase / UDP-sugar diphosphatase: ushA.
- dCMP <=> dCDP. ATP + dCMP <=> ADP + dCDP (R01665, EC 2.7.4.25). Catalysed by CMP/dCMP kinase: cmk.
- Deoxycytidine => Deoxyuridine. Deoxycytidine + H2O <=> Deoxyuridine + Ammonia (R02485, EC 3.5.4.5). Catalysed by cytidine deaminase: EAE_23915.
- dCTP => dUTP. dCTP + H2O <=> dUTP + Ammonia (R02325, EC 3.5.4.13). Catalysed by dCTP deaminase: dcd (EAE_23565).
- dTMP => Thymidine. dTMP + H2O <=> Thymidine + Orthophosphate (R01569, EC 3.1.3.5, 3.1.3.89, 3.1.3.-). Catalysed by 5'-nucleotidase: EAE_13975; 5'/3'-nucleotidase: surE, EAE_18920; 5'-deoxynucleotidase: EAE_24445; pyrimidine 5'-nucleotidase: EAE_10550; 5'-nucleotidase / UDP-sugar diphosphatase: ushA.
- Thymidine => dTMP. ATP + Thymidine <=> ADP + dTMP (R01567, EC 2.7.1.21). Catalysed by thymidine kinase: EAE_16890.
- dTMP => Thymine. dTMP + H2O <=> Thymine + 2-Deoxy-D-ribose 1-phosphate (R12956, EC 3.2.2.10). Catalysed by pyrimidine/purine-5'-nucleotide nucleosidase: EAE_02030.
- Thymidine <=> Thymine. Thymidine + Orthophosphate <=> Thymine + 2-Deoxy-D-ribose 1-phosphate (R01570, EC 2.4.2.2, 2.4.2.4). Catalysed by thymidine phosphorylase: deoA (EAE_10585); purine/pyrimidine-nucleoside phosphorylase: EAE_12410.
- dTTP => dTMP. dTTP + H2O <=> dTMP + Diphosphate (R11323, EC 3.6.1.9, 3.6.1.-). Catalysed by nucleoside triphosphate diphosphatase: mazG (EAE_01960); nucleoside triphosphate pyrophosphatase: EAE_04650.
- Inosine <=> IMP. ATP + Inosine <=> ADP + IMP (R01131, EC 2.7.1.73). Catalysed by inosine kinase: EAE_13020.
- Adenosine <=> Adenine. Adenosine + Orthophosphate <=> Adenine + alpha-D-Ribose 1-phosphate (R01561, EC 2.4.2.1). Catalysed by purine-nucleoside phosphorylase: EAE_10595; purine-nucleoside/S-methyl-5'-thioadenosine phosphorylase / adenosine deaminase: EAE_01030, EAE_17215; purine/pyrimidine-nucleoside phosphorylase: EAE_12410.
- Xanthine => Xanthosine 5'-phosphate. Xanthosine 5'-phosphate + Diphosphate <=> Xanthine + 5-Phospho-alpha-D-ribose 1-diphosphate (R02142, EC 2.4.2.22, 2.4.2.8). Catalysed by hypoxanthine phosphoribosyltransferase: EAE_11455; xanthine phosphoribosyltransferase: EAE_11950.
- Xanthosine 5'-phosphate => Xanthosine. Xanthosine 5'-phosphate + H2O <=> Xanthosine + Orthophosphate (R02719, EC 3.1.3.5). Catalysed by 5'-nucleotidase: EAE_13975; 5'/3'-nucleotidase: surE, EAE_18920; 5'-nucleotidase / UDP-sugar diphosphatase: ushA.
- Xanthosine <=> Xanthine. Xanthosine + Orthophosphate <=> Xanthine + alpha-D-Ribose 1-phosphate (R02297, EC 2.4.2.1). Catalysed by purine-nucleoside phosphorylase: EAE_10595; purine/pyrimidine-nucleoside phosphorylase: EAE_12410.
- ATP => AMP. ATP + H2O <=> AMP + Diphosphate (R00087, EC 3.6.1.9). Catalysed by nucleoside triphosphate diphosphatase: mazG.
- ATP => dATP. ATP + Formate <=> dATP + CO2 + H2O (R11634, EC 1.1.98.6). Catalysed by ribonucleoside-triphosphate reductase (formate): EAE_09665.
- GTP => GMP. GTP + H2O <=> GMP + Diphosphate (R00426, EC 3.6.1.9). Catalysed by nucleoside triphosphate diphosphatase: mazG.
- GTP => dGTP. GTP + Formate <=> dGTP + CO2 + H2O (R11633, EC 1.1.98.6). Catalysed by ribonucleoside-triphosphate reductase (formate): EAE_09665.
- UTP => UMP. UTP + H2O <=> UMP + Diphosphate (R00662, EC 3.6.1.9, 3.6.1.-). Catalysed by nucleoside triphosphate diphosphatase: mazG; nucleoside triphosphate pyrophosphatase: EAE_04650; UTP pyrophosphatase: EAE_03975.
- UTP => dUTP. UTP + Formate <=> dUTP + CO2 + H2O (R11635, EC 1.1.98.6). Catalysed by ribonucleoside-triphosphate reductase (formate): EAE_09665.
- CTP => CMP. CTP + H2O <=> CMP + Diphosphate (R00515, EC 3.6.1.65, 3.6.1.9, 3.6.1.-). Catalysed by nucleoside triphosphate diphosphatase: mazG; nucleoside triphosphate pyrophosphatase: EAE_04650; (d)CTP diphosphatase: EAE_21650.
- CTP => dCTP. CTP + Formate <=> dCTP + CO2 + H2O (R11636, EC 1.1.98.6). Catalysed by ribonucleoside-triphosphate reductase (formate): EAE_09665.
- Guanosine <=> GMP. ATP + Guanosine <=> ADP + GMP (R01228, EC 2.7.1.73). Catalysed by inosine kinase: EAE_13020.
- XTP => Xanthosine 5'-phosphate. XTP + H2O <=> Xanthosine 5'-phosphate + Diphosphate (R02720, EC 3.6.1.66). Catalysed by XTP/dITP diphosphohydrolase: EAE_03155.
- dIDP <=> dITP. ATP + dIDP <=> ADP + dITP (R03530, EC 2.7.4.6). Catalysed by nucleoside-diphosphate kinase: ndk.
- dITP => 2'-Deoxyinosine 5'-phosphate. dITP + H2O <=> 2'-Deoxyinosine 5'-phosphate + Diphosphate (R03531, EC 3.6.1.66). Catalysed by XTP/dITP diphosphohydrolase: EAE_03155.
- 2'-Deoxyinosine 5'-phosphate => Deoxyinosine. 2'-Deoxyinosine 5'-phosphate + H2O <=> Deoxyinosine + Orthophosphate (R12958, EC 3.1.3.5, 3.1.3.89). Catalysed by 5'-nucleotidase: EAE_13975; 5'/3'-nucleotidase: surE, EAE_18920; 5'-deoxynucleotidase: EAE_24445; 5'-nucleotidase / UDP-sugar diphosphatase: ushA.
- Deoxyinosine <=> Hypoxanthine. Deoxyinosine + Orthophosphate <=> Hypoxanthine + 2-Deoxy-D-ribose 1-phosphate (R02748, EC 2.4.2.1). Catalysed by purine-nucleoside phosphorylase: EAE_10595.
- XTP => XDP. XTP + H2O <=> XDP + Orthophosphate (R12589, EC 3.6.1.73). Catalysed by inosine/xanthosine triphosphatase: EAE_10640.
- ITP => IDP. ITP + H2O <=> IDP + Orthophosphate (R00719, EC 3.6.1.73). Catalysed by inosine/xanthosine triphosphatase: EAE_10640.
- IDP <=> ITP. ATP + IDP <=> ADP + ITP (R00722, EC 2.7.4.6). Catalysed by nucleoside-diphosphate kinase: ndk.
- dAMP <=> dADP. ATP + dAMP <=> ADP + dADP (R01547, EC 2.7.4.3). Catalysed by adenylate kinase: adk.
- dAMP => Deoxyadenosine. dAMP + H2O <=> Deoxyadenosine + Orthophosphate (R02088, EC 3.1.3.5, 3.1.3.89). Catalysed by 5'-nucleotidase: EAE_13975; 5'/3'-nucleotidase: surE, EAE_18920; 5'-deoxynucleotidase: EAE_24445; 5'-nucleotidase / UDP-sugar diphosphatase: ushA.
- Deoxyadenosine => Deoxyinosine. Deoxyadenosine + H2O <=> Deoxyinosine + Ammonia (R02556, EC 3.5.4.4). Catalysed by adenosine deaminase: EAE_17980.
- Deoxyadenosine <=> Adenine. Deoxyadenosine + Orthophosphate <=> Adenine + 2-Deoxy-D-ribose 1-phosphate (R02557, EC 2.4.2.1). Catalysed by purine-nucleoside phosphorylase: EAE_10595.

Modules complete in this genome
- Adenine ribonucleotide biosynthesis, IMP => ADP,ATP (M00049)
- Guanine ribonucleotide biosynthesis, IMP => GDP,GTP (M00050)
- Pyrimidine ribonucleotide biosynthesis, UMP => UDP/UTP,CDP/CTP (M00052)
- Deoxyribonucleotide biosynthesis, ADP/GDP/CDP/UDP => dATP/dGTP/dCTP/dUTP (M00053)
- Pyrimidine deoxyribonucleotide biosynthesis, UDP => dTTP (M00938)
